K. phaffi model iMT1026 Near - zero (bcoltman/Kphaffii_NearZero): Methionine Metabolism
Organism: Komagataella phaffii GS115
17 reactions and 16 genes.

1. cystathione b-lyase, peroxisomal (CYSTLp), EC 4.4.1.8
   H2O + L-Cystathionine => Ammonium + Pyruvate + L-Homocysteine  (peroxisome)
   Genes: PAS_chr2-1_0358

2. 5'-methylthioadenosine phosphorylase (MTAP), EC 2.4.2.28
   Phosphate + 5-Methylthioadenosine => Adenine + 5-Methylthio-5-deoxy-D-ribose 1-phosphate  (cytosol)
   Genes: RPPA05610

3. 5-methylthioribose-1-phosphate isomerase (MTRI), EC 5.3.1.23
   5-Methylthio-5-deoxy-D-ribose 1-phosphate <=> 5-Methylthio-5-deoxy-D-ribulose 1-phosphate  (cytosol)
   Genes: PAS_chr1-4_0545

4. 5-Methylthio-5-deoxy-D-ribulose 1-phosphate dehydratase (MDRPD), EC 4.2.1.109
   5-Methylthio-5-deoxy-D-ribulose 1-phosphate => H2O + 2,3-diketo-5-methylthio-1-phosphopentane  (cytosol)
   Genes: PAS_chr4_0280

5. homoserine O-trans-acetylase (HSERTA), EC 2.3.1.31
   Acetyl-CoA + L-Homoserine => CoA + O-Acetyl-L-homoserine  (cytosol)
   Genes: PAS_chr4_0865

6. O-acetylhomoserine (thiol)-lyase (AHSERL), EC 4.2.99.10
   O-Acetyl-L-homoserine + Methanethiol => H+ + L-Methionine + Acetate  (cytosol)
   Genes: PAS_chr4_0330

7. methionine adenosyltransferase (METAT), EC 2.5.1.6
   H2O + ATP + L-Methionine => Diphosphate + Phosphate + S-Adenosyl-L-methionine  (cytosol)
   Genes: PAS_chr3_0876

8. adenosylmethionine decarboxylase (ADMDC), EC 4.1.1.50
   H+ + S-Adenosyl-L-methionine => CO2 + S-Adenosylmethioninamine  (cytosol)
   Genes: PAS_chr2-1_0202

9. diphthine synthase (DIPS), EC 2.1.1.98
   S-Adenosyl-L-methionine + 2-(3-Carboxy-3-aminopropyl)-L-histidine => H+ + S-Adenosyl-L-homocysteine + 2-[3-Carboxy-3-(methylammonio)propyl]-L-histidine  (cytosol)
   Genes: PAS_chr2-1_0577

10. adenosylhomocysteinase (AHCi), EC 3.3.1.1
   H2O + S-Adenosyl-L-homocysteine => Adenosine + L-Homocysteine  (cytosol)
   Genes: PAS_chr3_0890

11. 5-methyltetrahydropteroyltriglutamate-homocysteine S-methyltransferase (MHPGLUT), EC 2.1.1.14
   L-Homocysteine + 5-Methyltetrahydropteroyltri-L-glutamate => L-Methionine + Tetrahydropteroyltri-L-glutamate  (cytosol)
   Genes: PAS_chr2-1_0160

12. methionine synthase (METS), EC 2.1.1.13
   L-Homocysteine + 5-Methyltetrahydrofolate => L-Methionine + Tetrahydrofolate  (cytosol)
   Genes: PAS_chr2-1_0160 or PAS_chr4_0664

13. Cystathionine gamma-synthase (CYSTGS), EC 2.5.1.48
   L-Cysteine + O-Acetyl-L-homoserine => H+ + Acetate + L-Cystathionine  (cytosol)
   Genes: PAS_chr2-1_0752

14. cystathionine g-lyase (CYSTGL), EC 4.4.1.1
   H2O + L-Cystathionine => Ammonium + L-Cysteine + 2-Oxobutanoate  (cytosol)
   Genes: PAS_chr1-4_0489

15. O-succinylhomoserine lyase (L-cysteine) (SHSL1), EC 4.2.99.9
   L-Cysteine + O-Succinyl-L-homoserine => H+ + Succinate + L-Cystathionine  (cytosol)

16. cystathionine b-lyase (CYSTL), EC 4.4.1.8
   H2O + L-Cystathionine => Ammonium + L-Homocysteine + Pyruvate  (cytosol)
   Genes: PAS_chr2-1_0358

17. 2-keto-4-methylthiobutyrate transamination (UNK3), EC 2.6.1.57
   L-Glutamate + 2-keto-4-methylthiobutyrate => 2-Oxoglutarate + L-Methionine  (cytosol)
   Genes: PAS_chr1-4_0608 or PAS_chr4_0147